Cholesterol metabolism in Escherichia coli KTE170
Subsystem of AGORA2 Escherichia coli KTE170, a genome-scale metabolic model of Escherichia coli KTE170, version 2.01. It holds 5 reactions and 5 genes.

- Dimethylallyl diphosphate + Isopentenyl diphosphate => Geranyl diphosphate + Diphosphate in the cytosol. Dimethylallyltranstransferase (EC 2.5.1.1), encoded by unknown gene and A31O_RS04805 and unknown gene and A31O_RS19785. Rhea 22411; KEGG R01658; MetaNetX MNXR97512.
- Geranyl diphosphate + Isopentenyl diphosphate => Farnesyl diphosphate + Diphosphate in the cytosol. Geranyltranstransferase (EC 2.5.1.10), encoded by (unknown gene and A31O_RS04805 and unknown gene and A31O_RS19785) or A31O_RS19785. Rhea 19364; KEGG R02003; MetaNetX MNXR99634.
- Farnesyl diphosphate + Isopentenyl diphosphate => 2-trans,6-trans,10-trans-geranylgeranyl diphosphate(3-) + Diphosphate in the cytosol. Farnesyltranstransferase (EC 2.5.1.29), encoded by A31O_RS04805. MetaNetX MNXR55435.
- Farnesyl diphosphate + Isopentenyl diphosphate => Diphosphate + trans,trans,cis-Geranylgeranyl diphosphate in the cytosol. Farnesyltranstransferase (Trans, Trans, Cis-Geranylgeranyl Diphosphate-Generating) (EC 2.5.1.-), encoded by A31O_RS21180. MetaNetX MNXR99666.
- H+ + NADH + O2 + squalene => (S)-2,3-epoxysqualene + H2O + NAD+ in the cytosol. Squalene epoxidase (nad[c]), encoded by WP_071597496.1 or WP_071778792.1. MetaNetX MNXR4898.